One subsystem of allOutput (diCenzo-GC/S_meliloti_pSymA_swapping), a genome-scale metabolic model of an organism or community that the file does not name: 6 reactions and 11 genes.
The model file names no subsystems; reactions are grouped by the subsystem or pathway that their identifiers have in BiGG, VMH, KEGG or MetaCyc, so a group may be only a fragment of its pathway.

- 2 H2O + ATP + 5-Oxoproline -> H+ + Phosphate + ADP + L-Glutamate in the cytosol. 5-Oxoproline amidohydrolase (ATP-hydrolysing) (EC 3.5.2.9), encoded by Annotated_BL225C.CDS.13350.
- GSH + H2O <-> L-Glutamate + Cys-Gly in the cytosol. glutathione hydralase (periplasmic) (EC 2.3.2.2, 3.4.19.13), encoded by Annotated_BL225C.CDS.13445.
- ATP + L-Glutamate + L-Cysteine -> H+ + Phosphate + ADP + gamma-Glutamylcysteine in the cytosol. L-Glutamate:L-cysteine gamma-ligase (ADP-forming) (EC 6.3.2.2), encoded by Annotated_BL225C.CDS.7528.
- ATP + Glycine + gamma-Glutamylcysteine -> GSH + H+ + Phosphate + ADP in the cytosol. gamma-L-Glutamyl-L-cysteine:glycine ligase (ADP-forming) (EC 6.3.2.3), encoded by Annotated_BL225C.CDS.10579.
- NADP + 2 GSH <-> NADPH + Oxidized glutathione + H+ in the cytosol. glutathione:NADP+ oxidoreductase (EC 1.6.4.2, 1.8.1.7), encoded by Annotated_BL225C.CDS.8739.
- H2O + Cys-Gly <-> L-Cysteine + Glycine in the cytosol. membrane alanyl aminopeptidase (EC 3.4.11.1, 3.4.11.2, 3.4.11.23), encoded by Annotated_BL225C.CDS.10393 or Annotated_BL225C.CDS.11821 or Annotated_BL225C.CDS.7789 or (Annotated_BL225C.CDS.12275 or Annotated_BL225C.CDS.8614) or Annotated_BL225C.CDS.7920.

Genes: Annotated_BL225C.CDS.13350, Annotated_BL225C.CDS.8739, Annotated_BL225C.CDS.13445, Annotated_BL225C.CDS.10579, Annotated_BL225C.CDS.7528, Annotated_BL225C.CDS.10393, Annotated_BL225C.CDS.11821, Annotated_BL225C.CDS.7789, Annotated_BL225C.CDS.12275, Annotated_BL225C.CDS.8614, Annotated_BL225C.CDS.7920

Subsystem: Glutathione metabolism